One subsystem of 1196191.3 (emmamglass/PATHGENN), a genome-scale metabolic model of Listeria monocytogenes serotype 1/2a str. 10-1321: 23 reactions and 33 genes.
The model file names no subsystems; reactions are grouped by the subsystem or pathway that their identifiers have in BiGG, VMH, KEGG or MetaCyc, so a group may be only a fragment of its pathway.
Gene identifiers with a prefix, such as kro:BVG79_p1000110, appear to be sequence matches in KEGG and can belong to other species.

1. D-Glycerate Dehydrogenase, EC 1.1.1.26, 1.1.1.29, 1.1.1.81
   Glycerate + NAD <-> Hydroxypyruvate + NADH + H+  (cytosol)
   Genes: kro:BVG79_p1000110 or lmn:LM5578_2936

2. L-O-Phosphoserine phosphohydrolase, EC 3.1.3.3
   phosphoserine + H2O -> L-Serine + Phosphate  (cytosol)
   Genes: obj:EIO64_02585 or bsy:I653_06750 or fpl:Ferp_0598 or paee:R70331_02005

3. Tryptophan Synthase, EC 4.2.1.20
   L-Serine + Indoleglycerol phosphate <-> H2O + L-Tryptophan + Glyceraldehyde3-phosphate  (cytosol)
   Genes: lmo:lmo1628 or lmo:lmo1627

4. 5,10-Methylenetetrahydrofolate:glycine hydroxymethyltransferase, EC 2.1.2.1
   L-Serine + Tetrahydrofolate <-> H2O + Glycine + 5-10-Methylenetetrahydrofolate  (cytosol)
   Genes: lmo:lmo2539 or rgl:CS053_14505

5. Glycine-Cleavage Complex (Lipoylprotein), Mitochondrial, EC 1.4.4.2
   Lipoylprotein + Glycine + H+ <-> S-Aminomethyldihydrolipoylprotein + CO2  (cytosol)
   Genes: lmo:lmo1350 or lmn:LM5578_1488

6. S-Aminomethyldihydrolipoylprotein:(6S)-Tetrahydrofolate Aminomethyltransferase (Ammonia-Forming), EC 2.1.2.10
   Tetrahydrofolate + S-Aminomethyldihydrolipoylprotein <-> Dihydrolipolprotein + NH3 + 5-10-Methylenetetrahydrofolate  (cytosol)
   Genes: lmt:LMRG_00798

7. dihydrolipoylprotein:NAD+ oxidoreductase, EC 1.8.1.4
   NAD + Dihydrolipolprotein <-> NADH + H+ + Lipoylprotein  (cytosol)
   Genes: lmo:lmo1055 or lmn:LM5578_1511

8. Rxn0-5234.M.Chlamyexp.L-Allo-Threonine, EC 4.1.2.48, 4.1.2.49, 4.1.2.5
   L-Allothreonine <-> Glycine + Acetaldehyde  (cytosol)
   Genes: lcp:LC55x_3629

9. Threonine Aldolase, EC 4.1.2.5
   L-Threonine <-> Glycine + Acetaldehyde  (cytosol)
   Genes: lcp:LC55x_3629

10. L-Serine Ammonia-Lyase, EC 4.2.1.13, 4.3.1.17, 4.3.1.19
   L-Serine -> NH3 + Pyruvate  (cytosol)
   Genes: lmn:LM5578_2014 or lmr:LMR479A_2101 or lmr:LMR479A_1923

11. Creatine amidinohydrolase, EC 3.5.3.3
   Creatine + H2O -> Urea + Sarcosine  (cytosol)
   Genes: mamo:A6B35_32655 or sace:GIY23_15095

12. ATP:L-homoserine O-phosphotransferase, EC 2.7.1.39
   L-Homoserine + ATP -> ADP + H+ + O-Phospho-L-homoserine  (cytosol)
   Genes: lmn:LM5578_2740

13. O-Phospho-L-homoserine phospho-lyase (adding water), EC 4.2.3.1, 4.2.99.2
   O-Phospho-L-homoserine + H2O -> L-Threonine + Phosphate  (cytosol)
   Genes: lmn:LM5578_2741

14. L-serine dehydratase, EC 4.3.1.19
   L-Threonine -> NH3 + 2-Oxobutyrate  (cytosol)
   Genes: lmr:LMR479A_2101

15. Aspartate Kinase, EC 2.7.2.4
   ATP + L-Aspartate <-> ADP + 4-Phospho-L-aspartate  (cytosol)
   Genes: lmn:LM5578_2573 or lmo:lmo1235 or lmn:LM5578_1577

16. Aspartate-Semialdehyde Dehydrogenase, EC 1.2.1.11
   4-Phospho-L-aspartate + NADPH + H+ <-> L-Aspartate4-semialdehyde + NADP + Phosphate  (cytosol)
   Genes: kci:CKCE_0405 or lmn:LM5578_1578

17. Homoserine Dehydrogenase, EC 1.1.1.3
   NAD + L-Homoserine <-> NADH + H+ + L-Aspartate4-semialdehyde  (cytosol)
   Genes: lmn:LM5578_2742

18. Homoserine Dehydrogenase, EC 1.1.1.3
   NADP + L-Homoserine <-> NADPH + H+ + L-Aspartate4-semialdehyde  (cytosol)
   Genes: lmn:LM5578_2742

19. N2-acetyl-L-2,4-diaminobutanoate amidohydrolase, EC 3.5.1.-, 3.5.1.125
   (2S)-2-acetamido-4-aminobutanoate + H2O <-> L-2,4-Diaminobutyrate + Acetate  (cytosol)
   Genes: daa:AKL17_0185

20. Phosphoglycerate Dehydrogenase, EC 1.1.1.95
   NAD + 3-Phosphoglycerate <-> 3-Phosphonooxypyruvate + NADH + H+  (cytosol)
   Genes: lmo:lmo2824

21. 3Php Transaminase, EC 2.6.1.52
   2-Oxoglutarate + phosphoserine <-> L-Glutamate + 3-Phosphonooxypyruvate  (cytosol)
   Genes: lmn:LM5578_0032

22. Betaine-Aldehyde Dehydrogenase, EC 1.2.1.8
   Betaine aldehyde + H2O + NAD <-> BET + NADH + 2 H+  (cytosol)
   Genes: apra:G3A50_06285

23. P-Cumic Alcohol:Nadp+ Oxidoreductase, EC 1.2.1.8
   H2O + NADP + Betaine aldehyde <-> NADPH + 2 H+ + BET  (cytosol)
   Genes: apra:G3A50_06285

Genes: kro:BVG79_p1000110, lmn:LM5578_2936, kci:CKCE_0405, lmn:LM5578_1578, lmn:LM5578_2741, obj:EIO64_02585, bsy:I653_06750, fpl:Ferp_0598, paee:R70331_02005, mamo:A6B35_32655, sace:GIY23_15095, lmo:lmo1628, lmo:lmo1627, lmo:lmo1350, lmn:LM5578_1488, lmt:LMRG_00798, lmo:lmo2539, rgl:CS053_14505, lmn:LM5578_2740, lmn:LM5578_2573, lmo:lmo1235, lmn:LM5578_1577, lmn:LM5578_2014, lmr:LMR479A_2101, lmr:LMR479A_1923, lmn:LM5578_2742, daa:AKL17_0185, lmo:lmo2824, apra:G3A50_06285, lcp:LC55x_3629, lmn:LM5578_0032, lmo:lmo1055, lmn:LM5578_1511

Subsystem: Glycine, serine and threonine metabolism